bin39.fa_assembly.RAST.mdl (vicru93/Community-scale-metabolic-modelling-in-AD): Starch and sucrose metabolism
Organism: an organism or community that the file does not name
11 reactions and 20 genes.
The model file names no subsystems; reactions are grouped by the subsystem or pathway that their identifiers have in BiGG, VMH, KEGG or MetaCyc, so a group may be only a fragment of its pathway.

1. Maltose alpha-D-glucosylmutase, EC 5.4.99.16
   Maltose <-> TRHL  (cytosol)
   Genes: bin39.fa_assembly.RAST.CDS.3007 and bin39.fa_assembly.RAST.CDS.3007_mRNA

2. beta-D-Glucose 1-phosphate 1,6-phosphomutase, EC 5.4.2.6
   beta-D-Glucose 1-phosphate <-> beta-D-Glucose 6-phosphate  (cytosol)
   Genes: bin39.fa_assembly.RAST.CDS.1654_mRNA and bin39.fa_assembly.RAST.CDS.1654

3. alpha,alpha-Trehalose-6-phosphate phosphoglucohydrolase, EC 3.2.1.93, 3.2.1.122
   H2O + Trehalose 6-phosphate <-> D-Glucose + D-glucose-6-phosphate  (cytosol)
   Genes: bin39.fa_assembly.RAST.CDS.1585_mRNA and bin39.fa_assembly.RAST.CDS.1585

4. Amylomaltase (maltotetraose), EC 2.4.1.8, 2.4.1.25, 4.2.1.131, 3.2.1.20
   Maltose + Maltotetraose <-> D-Glucose + Maltopentaose  (cytosol)
   Genes: bin39.fa_assembly.RAST.CDS.2070 and bin39.fa_assembly.RAST.CDS.2070_mRNA

5. Amylomaltase (maltopentaose), EC 2.4.1.8, 2.4.1.25, 4.2.1.131, 3.2.1.20
   Maltose + Maltopentaose <-> D-Glucose + Maltohexaose  (cytosol)
   Genes: bin39.fa_assembly.RAST.CDS.2070 and bin39.fa_assembly.RAST.CDS.2070_mRNA

6. Amylomaltase (maltotriose), EC 2.4.1.8, 2.4.1.25, 4.2.1.131, 3.2.1.20
   Maltose + Amylotriose <-> D-Glucose + Maltotetraose  (cytosol)
   Genes: bin39.fa_assembly.RAST.CDS.2070 and bin39.fa_assembly.RAST.CDS.2070_mRNA

7. cellobiose:phosphate alpha-D-glucosyltransferase, EC 2.4.1.20
   Phosphate + CELB <-> D-Glucose + Glucose-1-phosphate  (cytosol)
   Genes: bin39.fa_assembly.RAST.CDS.2912_mRNA and bin39.fa_assembly.RAST.CDS.2912

8. ATP:alpha-D-glucose-1-phosphate adenylyltransferase, EC 2.7.7.27
   ATP + Glucose-1-phosphate -> PPi + ADPglucose  (cytosol)
   Genes: bin39.fa_assembly.RAST.CDS.1628 and bin39.fa_assembly.RAST.CDS.1628_mRNA

9. CTP:alpha-D-glucose-1-phosphate cytidylyltransferase, EC 2.7.7.33
   CTP + Glucose-1-phosphate -> PPi + CDP-glucose  (cytosol)
   Genes: bin39.fa_assembly.RAST.CDS.2580 and bin39.fa_assembly.RAST.CDS.2580_mRNA

10. UDP-D-glucuronate carboxy-lyase (UDP-D-xylose-forming), EC 4.1.1.35
   H+ + UDPglucuronate -> CO2 + UDP-xylose  (cytosol)
   Genes: bin39.fa_assembly.RAST.CDS.147 and bin39.fa_assembly.RAST.CDS.147_mRNA

11. cellobiose glucohydrolase, EC 3.2.1.74, 3.2.1.21
   H2O + CELB -> 2 D-Glucose  (cytosol)
   Genes: bin39.fa_assembly.RAST.CDS.2784_mRNA and bin39.fa_assembly.RAST.CDS.2784 and bin39.fa_assembly.RAST.CDS.2645_mRNA and bin39.fa_assembly.RAST.CDS.2645